One subsystem of Model Exported from COBRA Toolbox (LucianaMartins26/DielModels), a genome-scale metabolic model of an organism or community that the file does not name: 19 reactions and 24 genes.
The model file names no subsystems; reactions are grouped by the subsystem or pathway that their identifiers have in BiGG, VMH, KEGG or MetaCyc, so a group may be only a fragment of its pathway.

1. rxn07724
   FAD + (6Z,9Z,12Z,15Z,18Z,21Z)_Tetracosahexaenoyl_CoA <=> FADH2 + (2E,6Z,9Z,12Z,15Z,18Z,21Z)_Tetracosahepta_2,6,9,12,15,18,21_enoyl_CoA  (cytosol)
   Genes: 102581426 and 102579351 and 102592258 and 102587406 and 102588328 and 102586848

2. rxn07727
   Acetyl_CoA + (4Z,7Z,10Z,13Z,16Z,19Z)_Docosahexaenoyl_CoA <=> CoA + (6Z,9Z,12Z,15Z,18Z,21Z)_3_Oxotetracosahexa_6,9,12,15,18,21_enoyl_CoA  (cytosol)
   Genes: 102578706 and 102589894

3. rxn07740
   FAD + (6Z,9Z,12Z,15Z,18Z)_Tetracosapentaenoyl_CoA <=> FADH2 + (2E,6Z,9Z,12Z,15Z,18Z)_Tetracosahexa_2,6,9,12,15,18_enoyl_CoA  (cytosol)
   Genes: 102581426 and 102579351 and 102592258 and 102587406 and 102588328 and 102586848

4. rxn07743
   Acetyl_CoA + (4Z,7Z,10Z,13Z,16Z)_Docosapentaenoyl_CoA <=> CoA + (6Z,9Z,12Z,15Z,18Z)_3_Oxotetracosapenta_6,9,12,15,18_enoyl_CoA  (cytosol)
   Genes: 102578706 and 102589894

5. Icosanoyl-CoA hydrolase
   H2O + Eicosanoyl_CoA => CoA + Icosanoic acid  (cytosol)
   Genes: 102591392 and 102592055 and 107062250

6. Linoleoyl-CoA hydrolase
   H2O + Linoleoyl_CoA <=> CoA + Linoleate  (cytosol)
   Genes: 102591392 and 102592055 and 107062250

7. rxn11713
   H2O + (9Z,12Z,15Z)_Octadecatrienoyl_CoA <=> (9Z,12Z,15Z)_Octadecatrienoic_acid + CoA  (cytosol)
   Genes: 102591392 and 102592055 and 107062250

8. rxn11714
   H2O + (5Z,8Z,11Z,14Z,17Z)_Icosapentaenoyl_CoA <=> CoA + (5Z,8Z,11Z,14Z,17Z)_Icosapentaenoic acid  (cytosol)
   Genes: 102591392 and 102592055 and 107062250

9. rxn11715
   H2O + (4Z,7Z,10Z,13Z,16Z,19Z)_Docosahexaenoyl_CoA <=> CoA + (4Z,7Z,10Z,13Z,16Z,19Z)_Docosahexaenoic acid  (cytosol)
   Genes: 102591392 and 102592055 and 107062250

10. rxn11716
   H2O + gamma_Linolenoyl_CoA <=> CoA + (6Z,9Z,12Z)_Octadecatrienoic acid  (cytosol)
   Genes: 102591392 and 102592055 and 107062250

11. rxn11717
   H2O + 8,11,14_Eicosatrienoyl_CoA <=> CoA + (8Z,11Z,14Z)_Icosatrienoic acid  (cytosol)
   Genes: 102591392 and 102592055 and 107062250

12. rxn11718
   H2O + Arachidonyl_CoA <=> (5Z,8Z,11Z,14Z)_Icosatetraenoic acid + CoA  (cytosol)
   Genes: 102591392 and 102592055 and 107062250

13. rxn07572
   Malonyl_CoA + Palmitoyl_CoA => CO2 + CoA + 3_Oxostearoyl_CoA  (cytosol)

14. rxn07573
   H+ + NADPH + 3_Oxostearoyl_CoA <=> NADP+ + 3_Hydroxyoctadecanoyl_CoA  (cytosol)
   Genes: (102580300 and 102578766 and 102587664 and 102591367 and 102591690) or (102588615 and 102596383)

15. enoyl-coa hydratase (c18:0)
   3_Hydroxyoctadecanoyl_CoA => H2O + (2E)_Octadecenoyl_CoA  (cytosol)
   Genes: 102586361 and 102591777

16. rxn07575
   H+ + NADPH + (2E)_Octadecenoyl_CoA <=> NADP+ + Stearoyl_CoA  (cytosol)
   Genes: 102599277 and 102581846 and 102600822

17. fatty-acid-CoA thioesterase (octadecanoate)
   H2O + Stearoyl_CoA <=> CoA + Octadecanoic acid  (cytosol)
   Genes: 102591392 and 102592055 and 107062250

18. steroyl-CoA,hydrogen-donor:oxygen oxidoreductase
   2 H+ + Oxygen + 2 Ferrocytochrome b5 + Stearoyl_CoA => 2 H2O + 2 Ferricytochrome b5 + Oleoyl_CoA  (cytosol)
   Genes: -102601797

19. Oleoyl-CoA hydrolase
   H2O + Oleoyl_CoA => CoA + (9Z)_Octadecenoic acid  (cytosol)
   Genes: 102591392 and 102592055 and 107062250

Subsystem: Biosynthesis of unsaturated fatty acids